2,4-dinitrotoluene degradation in an organism or community that the file does not name
Subsystem of 382_genome (pavan-kumar-s/community_modelling), a genome-scale metabolic model of an organism or community that the file does not name. It holds 3 reactions and 5 genes.

1. 2-Methyl-3-oxopropanoate:NAD+ oxidoreductase (CoA-propanoylating) (rxn00671_c0), EC 1.2.1.27
   NAD + CoA + 3-Oxo-2-methylpropanoate → CO2 + NADH + Propionyl-CoA  (cytosol)
   Genes: NODE_1_1273578_1275023 or NODE_1_3634426_3632957 or NODE_1_2304621_2303086 or NODE_1_16420_17856 or NODE_1_124088_122718
   KEGG R00922; MetaNetX MNXR101662

2. 3-Oxopropanoate:NAD+ oxidoreductase (decarboxylating, CoA-acetylating) (rxn02424_c0), EC 1.2.1.27
   H2O + NAD + CoA + 3-Oxo-2-methylpropanoate → H+ + NADH + H2CO3 + Propionyl-CoA  (cytosol)
   Genes: NODE_1_1273578_1275023 or NODE_1_3634426_3632957 or NODE_1_2304621_2303086 or NODE_1_16420_17856 or NODE_1_124088_122718

3. (S)-Methylmalonate semialdehyde:NAD+ oxidoreductase (CoA-propanoylating) (rxn15094_c0), EC 1.2.1.27
   NAD + CoA + (2S)-2-methyl-3-oxopropanoate → CO2 + NADH + Propionyl-CoA  (cytosol)
   Genes: NODE_1_1273578_1275023 or NODE_1_3634426_3632957 or NODE_1_2304621_2303086 or NODE_1_16420_17856 or NODE_1_124088_122718

Genes: NODE_1_1273578_1275023, NODE_1_3634426_3632957, NODE_1_2304621_2303086, NODE_1_16420_17856, NODE_1_124088_122718